A KEGG organism pathway
Organism: Streptococcus suis YB51 (serotype 3) (Prokaryotes > Bacteria > Bacilli > Streptococcus)
Projected from a reference pathway through KEGG orthologs, so not all of it need apply to this organism.

Reaction sequence 1
(1) beta-D-Glucose 6-phosphate <=> D-Glucono-1,5-lactone 6-phosphate. beta-D-Glucose 6-phosphate + NADP+ <=> D-Glucono-1,5-lactone 6-phosphate + NADPH + H+ (R02736, EC 1.1.1.363, 1.1.1.49). Catalysed by glucose-6-phosphate 1-dehydrogenase: YB51_5925. Alternatively: beta-D-Glucose 6-phosphate + NAD+ <=> D-Glucono-1,5-lactone 6-phosphate + NADH + H+ (R10907, EC 1.1.1.363). Catalysed by glucose-6-phosphate 1-dehydrogenase: YB51_5925.
(2) D-Glucono-1,5-lactone 6-phosphate <=> 6-Phospho-D-gluconate. D-Glucono-1,5-lactone 6-phosphate + H2O <=> 6-Phospho-D-gluconate (R02035, EC 3.1.1.31). Catalysed by 6-phosphogluconolactonase: YB51_6685.
(3) 6-Phospho-D-gluconate <=> D-Ribulose 5-phosphate. 6-Phospho-D-gluconate + NADP+ <=> D-Ribulose 5-phosphate + CO2 + NADPH + H+ (R01528, EC 1.1.1.44). Catalysed by 6-phosphogluconate dehydrogenase: YB51_7770. Alternatively: 6-Phospho-D-gluconate + NAD+ <=> D-Ribulose 5-phosphate + CO2 + NADH + H+ (R10221, EC 1.1.1.343). Catalysed by 6-phosphogluconate dehydrogenase: YB51_7770.
(4) D-Ribulose 5-phosphate <=> D-Xylulose 5-phosphate (R01529, EC 5.1.3.1). Catalysed by ribulose-phosphate 3-epimerase: YB51_9200.
(5) From the product of step 3: D-Ribulose 5-phosphate <=> D-Ribose 5-phosphate. D-Ribose 5-phosphate <=> D-Ribulose 5-phosphate (R01056, EC 5.3.1.6). Catalysed by ribose 5-phosphate isomerase A: YB51_6475.
(6) D-Ribose 5-phosphate + D-Xylulose 5-phosphate <=> Sedoheptulose 7-phosphate + D-Glyceraldehyde 3-phosphate. Sedoheptulose 7-phosphate + D-Glyceraldehyde 3-phosphate <=> D-Ribose 5-phosphate + D-Xylulose 5-phosphate (R01641, EC 2.2.1.1). Catalysed by transketolase: YB51_0920, YB51_0925, YB51_9430.
(7) Sedoheptulose 7-phosphate + D-Glyceraldehyde 3-phosphate <=> D-Erythrose 4-phosphate + D-Fructose 6-phosphate (R08575, EC 2.2.1.2). Catalysed by transaldolase: YB51_4310.
(8) D-Erythrose 4-phosphate + D-Xylulose 5-phosphate <=> D-Fructose 6-phosphate + D-Glyceraldehyde 3-phosphate. D-Fructose 6-phosphate + D-Glyceraldehyde 3-phosphate <=> D-Erythrose 4-phosphate + D-Xylulose 5-phosphate (R01067, EC 2.2.1.1). Catalysed by transketolase: YB51_0920, YB51_0925, YB51_9430.
(9) D-Fructose 6-phosphate <=> alpha-D-Glucose 6-phosphate. alpha-D-Glucose 6-phosphate <=> D-Fructose 6-phosphate (R13199, EC 5.3.1.9). Catalysed by glucose-6-phosphate isomerase: YB51_9415.
(10) alpha-D-Glucose 6-phosphate <=> beta-D-Glucose 6-phosphate (R02739, EC 5.3.1.9). Catalysed by glucose-6-phosphate isomerase: YB51_9415.

Reaction sequence 2
(1) Ascorbate <=> L-Ascorbate 6-phosphate. Protein N(pi)-phospho-L-histidine + Ascorbate <=> Protein histidine + L-Ascorbate 6-phosphate (R07671, EC 2.7.1.194). Catalysed by ascorbate PTS system EIIA or EIIAB component: YB51_9465; ascorbate PTS system EIIB component: YB51_0910, YB51_9470; ascorbate PTS system EIIC component: YB51_0915, YB51_9475.
(2) L-Ascorbate 6-phosphate <=> 3-Dehydro-L-gulonate 6-phosphate. L-Ascorbate 6-phosphate + H2O <=> 3-Dehydro-L-gulonate 6-phosphate (R07677, EC 3.1.1.-). Catalysed by L-ascorbate 6-phosphate lactonase: YB51_9435.
(3) 3-Dehydro-L-gulonate 6-phosphate <=> L-Xylulose 5-phosphate. 3-Dehydro-L-gulonate 6-phosphate + H+ <=> L-Xylulose 5-phosphate + CO2 (R07125, EC 4.1.1.85). Catalysed by 3-dehydro-L-gulonate-6-phosphate decarboxylase: YB51_9460.
(4) L-Xylulose 5-phosphate <=> L-Ribulose 5-phosphate. L-Ribulose 5-phosphate <=> L-Xylulose 5-phosphate (R03244, EC 5.1.3.22). Catalysed by L-ribulose-5-phosphate 3-epimerase: YB51_9455.
(5) L-Ribulose 5-phosphate <=> D-Xylulose 5-phosphate (R05850, EC 5.1.3.4). Catalysed by L-ribulose-5-phosphate 4-epimerase: YB51_9450.

Reaction sequence 3
(1) Acetyl-CoA <=> Acetyl phosphate. Acetyl-CoA + Orthophosphate <=> CoA + Acetyl phosphate (R00230, EC 2.3.1.8). Catalysed by phosphate acetyltransferase: YB51_5365.
(2) Acetyl phosphate <=> Acetate. ATP + Acetate <=> ADP + Acetyl phosphate (R00315, EC 2.7.2.1). Catalysed by acetate kinase: YB51_0690.

Reaction sequence 4 (genes listed for only part of it)
(1) CO2 + D-Ribulose 1,5-bisphosphate <=> 3-Phospho-D-glycerate. Reaction R00024. No gene is listed for this step.
(2) 3-Phospho-D-glycerate <=> 3-Phospho-D-glyceroyl phosphate. ATP + 3-Phospho-D-glycerate <=> ADP + 3-Phospho-D-glyceroyl phosphate (R01512, EC 2.7.2.3). Catalysed by phosphoglycerate kinase: YB51_0790.
(3) 3-Phospho-D-glyceroyl phosphate <=> D-Glyceraldehyde 3-phosphate. D-Glyceraldehyde 3-phosphate + Orthophosphate + NAD+ <=> 3-Phospho-D-glyceroyl phosphate + NADH + H+ (R01061, EC 1.2.1.12). Catalysed by glyceraldehyde 3-phosphate dehydrogenase (phosphorylating): YB51_0780.
(4) D-Glyceraldehyde 3-phosphate <=> Glycerone phosphate (R01015, EC 5.3.1.1). Catalysed by triosephosphate isomerase (TIM): YB51_2775.
(5) D-Glyceraldehyde 3-phosphate + Glycerone phosphate <=> D-Fructose 1,6-bisphosphate. D-Fructose 1,6-bisphosphate <=> Glycerone phosphate + D-Glyceraldehyde 3-phosphate (R01068, EC 4.1.2.13). Catalysed by fructose-bisphosphate aldolase, class II: YB51_1695.
(6) D-Fructose 1,6-bisphosphate <=> D-Fructose 6-phosphate. Reaction R00762. No gene is listed for this step.
(7) D-Fructose 6-phosphate + D-Glyceraldehyde 3-phosphate <=> D-Erythrose 4-phosphate + D-Xylulose 5-phosphate. Reaction R01067 (YB51_0920, YB51_0925, YB51_9430), as in step 8 of reaction sequence 1.
(8) D-Erythrose 4-phosphate + Glycerone phosphate <=> Sedoheptulose 1,7-bisphosphate. Sedoheptulose 1,7-bisphosphate <=> Glycerone phosphate + D-Erythrose 4-phosphate (R01829, EC 4.1.2.13). Catalysed by fructose-bisphosphate aldolase, class II: YB51_1695.
(9) From the product of step 7: D-Erythrose 4-phosphate + D-Fructose 6-phosphate <=> Sedoheptulose 7-phosphate + D-Glyceraldehyde 3-phosphate. Reaction R08575 (YB51_4310), as in step 7 of reaction sequence 1.
(10) From the product of step 8: Sedoheptulose 1,7-bisphosphate <=> Sedoheptulose 7-phosphate. Reaction R01845. No gene is listed for this step.
(11) Sedoheptulose 7-phosphate + D-Glyceraldehyde 3-phosphate <=> D-Ribose 5-phosphate + D-Xylulose 5-phosphate. Reaction R01641 (YB51_0920, YB51_0925, YB51_9430), as in step 6 of reaction sequence 1.
(12) D-Ribose 5-phosphate <=> D-Ribulose 5-phosphate. Reaction R01056 (YB51_6475), as in step 5 of reaction sequence 1.
(13) From the product of step 11: D-Xylulose 5-phosphate <=> D-Ribulose 5-phosphate. Reaction R01529 (YB51_9200), as in step 4 of reaction sequence 1.
(14) D-Ribulose 5-phosphate <=> D-Ribulose 1,5-bisphosphate. Reaction R01523. No gene is listed for this step.

Reaction sequence 5 (genes listed for only part of it)
(1) D-Gluconic acid <=> 2-Dehydro-3-deoxy-D-gluconate. Reaction R01538. No gene is listed for this step.
(2) 2-Dehydro-3-deoxy-D-gluconate <=> 2-Dehydro-3-deoxy-6-phospho-D-gluconate. ATP + 2-Dehydro-3-deoxy-D-gluconate <=> ADP + 2-Dehydro-3-deoxy-6-phospho-D-gluconate (R01541, EC 2.7.1.45). Catalysed by 2-dehydro-3-deoxygluconokinase: YB51_5830, YB51_6090.
(3) 2-Dehydro-3-deoxy-6-phospho-D-gluconate <=> D-Glyceraldehyde 3-phosphate + Pyruvate (R05605, EC 4.1.2.14). Catalysed by 2-dehydro-3-deoxyphosphogluconate aldolase / (4S)-4-hydroxy-2-oxoglutarate aldolase: YB51_5815, YB51_6085.
(4) D-Glyceraldehyde 3-phosphate <=> 3-Phospho-D-glyceroyl phosphate. Reaction R01061 (YB51_0780), as in step 3 of reaction sequence 4.
(5) 3-Phospho-D-glyceroyl phosphate <=> 3-Phospho-D-glycerate. Reaction R01512 (YB51_0790), as in step 2 of reaction sequence 4.

Further reactions
  Acetyl-CoA <=> Malonyl-CoA. ATP + Acetyl-CoA + HCO3- <=> ADP + Orthophosphate + Malonyl-CoA (R00742, EC 6.4.1.2). Catalysed by acetyl-CoA carboxylase, biotin carboxylase subunit: YB51_8075; acetyl-CoA carboxylase carboxyl transferase subunit alpha: YB51_8065; acetyl-CoA carboxylase carboxyl transferase subunit beta: YB51_8070; acetyl-CoA carboxylase biotin carboxyl carrier protein: YB51_8085.
  Acetoacetyl-CoA <=> Acetyl-CoA. 2 Acetyl-CoA <=> CoA + Acetoacetyl-CoA (R00238, EC 2.3.1.9). Catalysed by acetyl-CoA C-acetyltransferase: YB51_7325.
  2-Hydroxymuconate <=> gamma-Oxalocrotonate (R03966, EC 5.3.2.6). Catalysed by 4-oxalocrotonate tautomerase: 4-oxalocrotonate tautomerase (YB51_4825).
  Acetaldehyde <=> Acetyl-CoA. Acetaldehyde + CoA + NAD+ <=> Acetyl-CoA + NADH + H+ (R00228, EC 1.2.1.10). Catalysed by acetaldehyde dehydrogenase / alcohol dehydrogenase: Alcohol dehydrogenase (YB51_1395).
  2-Hydroxy-5-methyl-cis,cis-muconate <=> 2-Oxo-5-methyl-cis-muconate (R05389, EC 5.3.2.6). Catalysed by 4-oxalocrotonate tautomerase: 4-oxalocrotonate tautomerase.
  Phosphoenolpyruvate <=> Oxaloacetate. Orthophosphate + Oxaloacetate <=> H2O + Phosphoenolpyruvate + CO2 (R00345, EC 4.1.1.31). Catalysed by phosphoenolpyruvate carboxylase: YB51_2755.
  2-Oxoglutarate <=> Isocitrate. Isocitrate + NADP+ <=> 2-Oxoglutarate + CO2 + NADPH + H+ (R00267, EC 1.1.1.42). Catalysed by isocitrate dehydrogenase: YB51_5995.
  Isocitrate <=> cis-Aconitate. Isocitrate <=> cis-Aconitate + H2O (R01900, EC 4.2.1.3). Catalysed by aconitate hydratase: YB51_6005.
  cis-Aconitate <=> Citrate. Citrate <=> cis-Aconitate + H2O (R01325, EC 4.2.1.3). Catalysed by aconitate hydratase: YB51_6005.
  Oxaloacetate + Acetyl-CoA <=> Citrate. Citrate + CoA <=> Acetyl-CoA + H2O + Oxaloacetate (R00351, EC 2.3.3.1, 2.3.3.5). Catalysed by citrate synthase: YB51_6000.
  Isocitrate <=> Oxalosuccinate. Isocitrate + NADP+ <=> Oxalosuccinate + NADPH + H+ (R01899, EC 1.1.1.42). Catalysed by isocitrate dehydrogenase: YB51_5995.
  Oxalosuccinate <=> 2-Oxoglutarate. Oxalosuccinate <=> 2-Oxoglutarate + CO2 (R00268, EC 1.1.1.42). Catalysed by isocitrate dehydrogenase: YB51_5995.
  2-Oxoglutarate <=> L-Glutamate. L-Glutamate + NADP+ + H2O <=> 2-Oxoglutarate + Ammonia + NADPH + H+ (R00248, EC 1.4.1.4). Catalysed by glutamate dehydrogenase (NADP+): YB51_1250.
  Glycine <=> L-Serine. 5,10-Methylenetetrahydrofolate + Glycine + H2O <=> Tetrahydrofolate + L-Serine (R00945, EC 2.1.2.1). Catalysed by glycine hydroxymethyltransferase: YB51_4865.
  D-Glycerate <=> 2-Phospho-D-glycerate. D-Glycerate + ATP <=> 2-Phospho-D-glycerate + ADP (R08572, EC 2.7.1.165). Catalysed by glycerate 2-kinase: YB51_6725.
  2-Phospho-D-glycerate <=> Phosphoenolpyruvate. 2-Phospho-D-glycerate <=> Phosphoenolpyruvate + H2O (R00658, EC 4.2.1.11). Catalysed by enolase 1/2/3: YB51_6710.
  Formate + Tetrahydrofolate <=> 10-Formyltetrahydrofolate. Tetrahydrofolate + Formate + ATP <=> ADP + Orthophosphate + 10-Formyltetrahydrofolate (R00943, EC 6.3.4.3). Catalysed by formate--tetrahydrofolate ligase: YB51_4225.
  10-Formyltetrahydrofolate <=> 5,10-Methenyltetrahydrofolate. 5,10-Methenyltetrahydrofolate + H2O <=> 10-Formyltetrahydrofolate + H+ (R01655, EC 3.5.4.9). Catalysed by methylenetetrahydrofolate dehydrogenase (NADP+) / methenyltetrahydrofolate cyclohydrolase: YB51_2570.
  5,10-Methenyltetrahydrofolate <=> 5,10-Methylenetetrahydrofolate. 5,10-Methylenetetrahydrofolate + NADP+ <=> 5,10-Methenyltetrahydrofolate + NADPH (R01220, EC 1.5.1.5). Catalysed by methylenetetrahydrofolate dehydrogenase (NADP+) / methenyltetrahydrofolate cyclohydrolase: YB51_2570.
  5,10-Methylenetetrahydrofolate <=> 5-Methyltetrahydrofolate. 5-Methyltetrahydrofolate + NAD+ <=> 5,10-Methylenetetrahydrofolate + NADH + H+ (R07168, EC 1.5.1.54). Catalysed by methylenetetrahydrofolate reductase (NADH): YB51_7975.
  L-Aspartate <=> 4-Phospho-L-aspartate. ATP + L-Aspartate <=> ADP + 4-Phospho-L-aspartate (R00480, EC 2.7.2.4). Catalysed by aspartate kinase: YB51_8135.
  4-Phospho-L-aspartate <=> L-Aspartate 4-semialdehyde. L-Aspartate 4-semialdehyde + Orthophosphate + NADP+ <=> 4-Phospho-L-aspartate + NADPH + H+ (R02291, EC 1.2.1.11). Catalysed by aspartate-semialdehyde dehydrogenase: YB51_4325.
  D-Galacturonate <=> D-Tagaturonate (R01983, EC 5.3.1.12). Catalysed by glucuronate isomerase: YB51_5810.
  D-Fructose 6-phosphate <=> D-Fructose 1,6-bisphosphate. ATP + D-Fructose 6-phosphate <=> ADP + D-Fructose 1,6-bisphosphate (R00756, EC 2.7.1.11). Catalysed by 6-phosphofructokinase 1: YB51_6325.
  (Z)-But-2-ene-1,2,3-tricarboxylate <=> (2S,3R)-3-Hydroxybutane-1,2,3-tricarboxylate. (2S,3R)-3-Hydroxybutane-1,2,3-tricarboxylate <=> (Z)-But-2-ene-1,2,3-tricarboxylate + H2O (R04425, EC 4.2.1.99). Catalysed by aconitate hydratase A / 2-methylisocitrate dehydratase: YB51_6005.
  Pyruvate <=> Phosphoenolpyruvate. ATP + Pyruvate <=> ADP + Phosphoenolpyruvate (R00200, EC 2.7.1.40). Catalysed by pyruvate kinase: YB51_6320.
  Pyruvate <=> Acetyl-CoA. Pyruvate + CoA + NAD+ <=> Acetyl-CoA + CO2 + NADH + H+ (R00209, EC 1.2.1.104). Catalysed by pyruvate dehydrogenase E1 component subunit alpha: YB51_8345; pyruvate dehydrogenase E1 component subunit beta: YB51_8340; dihydrolipoyl dehydrogenase: YB51_8330; pyruvate dehydrogenase E2 component (dihydrolipoyllysine-residue acetyltransferase): YB51_8335.
  Pyruvate <=> Acetyl-CoA. Acetyl-CoA + Formate <=> CoA + Pyruvate (R00212, EC 2.3.1.54). Catalysed by formate C-acetyltransferase: YB51_0975.
  2-Oxoglutarate <=> Succinyl-CoA. 2-Oxoglutarate + CoA + NAD+ <=> Succinyl-CoA + CO2 + NADH + H+ (R08549, EC 1.2.1.105). Catalysed by dihydrolipoyl dehydrogenase: YB51_8330.
  3-Phospho-D-glycerate <=> 3-Phosphonooxypyruvate. 3-Phospho-D-glycerate + NAD+ <=> 3-Phosphonooxypyruvate + NADH + H+ (R01513, EC 1.1.1.95). Catalysed by D-3-phosphoglycerate dehydrogenase / 2-oxoglutarate reductase: YB51_4100.
  D-Ribose 5-phosphate <=> 5-Phospho-alpha-D-ribose 1-diphosphate. ATP + D-Ribose 5-phosphate <=> AMP + 5-Phospho-alpha-D-ribose 1-diphosphate (R01049, EC 2.7.6.1). Catalysed by ribose-phosphate pyrophosphokinase: YB51_0115, YB51_5390.
  L-Serine <=> O-Acetyl-L-serine. L-Serine + Acetyl-CoA <=> O-Acetyl-L-serine + CoA (R00586, EC 2.3.1.30). Catalysed by serine O-acetyltransferase: YB51_8735.
  Hydrogen sulfide + O-Acetyl-L-serine <=> Acetate + L-Cysteine. O-Acetyl-L-serine + Hydrogen sulfide <=> L-Cysteine + Acetate (R00897, EC 2.5.1.47). Catalysed by cysteine synthase: YB51_2115.
  L-Serine <=> 5,10-Methylenetetrahydromethanopterin. L-Serine + 5,6,7,8-Tetrahydromethanopterin <=> 5,10-Methylenetetrahydromethanopterin + Glycine + H2O (R09099, EC 2.1.2.1). Catalysed by glycine hydroxymethyltransferase: YB51_4865.
  2-Phospho-D-glycerate <=> 3-Phospho-D-glycerate (R01518, EC 5.4.2.11). Catalysed by 2,3-bisphosphoglycerate-dependent phosphoglycerate mutase: YB51_7320.
  alpha-D-Glucose 6-phosphate <=> beta-D-Fructose 6-phosphate (R02740, EC 5.3.1.9). Catalysed by glucose-6-phosphate isomerase: YB51_9415.
  L-Aspartate 4-semialdehyde <=> (2S,4S)-4-Hydroxy-2,3,4,5-tetrahydrodipicolinate. L-Aspartate 4-semialdehyde + Pyruvate <=> (2S,4S)-4-Hydroxy-2,3,4,5-tetrahydrodipicolinate + H2O (R10147, EC 4.3.3.7). Catalysed by 4-hydroxy-tetrahydrodipicolinate synthase: YB51_4330.
  Ammonia <=> L-Glutamine. ATP + L-Glutamate + Ammonia <=> ADP + Orthophosphate + L-Glutamine (R00253, EC 6.3.1.2). Catalysed by glutamine synthetase: YB51_0805.
  Acrylic acid <=> Acrylamide. Acrylic acid + Ammonia <=> Acrylamide + H2O (R05551, EC 3.5.1.4). Catalysed by amidase: YB51_1520.
  3'-Phosphoadenylyl sulfate <=> Adenylyl sulfate. 3'-Phosphoadenylyl sulfate + H2O <=> Adenylyl sulfate + Orthophosphate (R00508, EC 3.1.3.7). Catalysed by bifunctional oligoribonuclease and PAP phosphatase NrnA: YB51_6780.
  O-Succinyl-L-homoserine + Hydrogen sulfide <=> L-Homocysteine + Succinate (R01288, EC 2.5.1.48). Catalysed by cystathionine gamma-synthase: YB51_6910.
  Carbamoyl phosphate <=> Ammonia + CO2. ATP + Ammonia + HCO3- <=> ADP + Carbamoyl phosphate + H2O (R00150, EC 2.7.2.2). Catalysed by carbamate kinase: YB51_3880.
  D-Glucose 1-phosphate <=> UDP-glucose. UTP + D-Glucose 1-phosphate <=> Diphosphate + UDP-glucose (R00289, EC 2.7.7.9). Catalysed by UTP--glucose-1-phosphate uridylyltransferase: YB51_9380.
  UDP-glucose <=> UDP-glucuronate. UDP-glucose + H2O + 2 NAD+ <=> UDP-glucuronate + 2 NADH + 2 H+ (R00286, EC 1.1.1.22). Catalysed by UDPglucose 6-dehydrogenase: YB51_3710.
  O-Phospho-L-serine <=> L-Serine. O-Phospho-L-serine + H2O <=> L-Serine + Orthophosphate (R00582, EC 3.1.3.3). Catalysed by phosphoserine phosphatase: YB51_6735.
  Ethanol <=> Acetaldehyde. Ethanol + NAD+ <=> Acetaldehyde + NADH + H+ (R00754, EC 1.1.1.1). Catalysed by acetaldehyde dehydrogenase / alcohol dehydrogenase: Alcohol dehydrogenase; alcohol dehydrogenase, propanol-preferring: YB51_1390.
  D-Fructose 1-phosphate <=> Glycerone phosphate. D-Fructose 1-phosphate <=> Glycerone phosphate + D-Glyceraldehyde (R02568, EC 4.1.2.13). Catalysed by fructose-bisphosphate aldolase, class II: YB51_1695.
  alpha-D-Glucose <=> beta-D-Glucose (R01602, EC 5.1.3.3). Catalysed by aldose 1-epimerase: YB51_2360.
  beta-D-Glucose <=> beta-D-Glucose 6-phosphate. ATP + beta-D-Glucose <=> ADP + beta-D-Glucose 6-phosphate (R01600, EC 2.7.1.2). Catalysed by glucokinase: YB51_4780.
  alpha-D-Glucose <=> alpha-D-Glucose 6-phosphate. ATP + alpha-D-Glucose <=> ADP + alpha-D-Glucose 6-phosphate (R01786, EC 2.7.1.2). Catalysed by glucokinase: YB51_4780.
  D-Glucose 1-phosphate <=> alpha-D-Glucose 6-phosphate (R00959, EC 5.4.2.2). Catalysed by phosphoglucomutase: YB51_4205.
  Butanal <=> Butanoyl-CoA. Butanal + CoA + NAD+ <=> Butanoyl-CoA + NADH + H+ (R01172, EC 1.2.1.10). Catalysed by acetaldehyde dehydrogenase / alcohol dehydrogenase: Alcohol dehydrogenase.
  Benzoyl phosphate <=> Benzoate. Benzoyl phosphate + H2O <=> Benzoate + Orthophosphate (R01421, EC 3.6.1.7). Catalysed by acylphosphatase: YB51_7685.
  D-Glucuronate <=> D-Fructuronate (R01482, EC 5.3.1.12). Catalysed by glucuronate isomerase: YB51_5810.
  L-Homoserine <=> O-Phospho-L-homoserine. ATP + L-Homoserine <=> ADP + O-Phospho-L-homoserine (R01771, EC 2.7.1.39). Catalysed by homoserine kinase: YB51_4635.
  O-Phospho-L-homoserine <=> L-Threonine. O-Phospho-L-homoserine + H2O <=> L-Threonine + Orthophosphate (R01466, EC 4.2.3.1). Catalysed by threonine synthase: YB51_1400.
  L-Threonine <=> Glycine. L-Threonine <=> Glycine + Acetaldehyde (R00751, EC 4.1.2.48). Catalysed by threonine aldolase: YB51_4500.
  L-Homoserine <=> L-Aspartate 4-semialdehyde. L-Homoserine + NAD+ <=> L-Aspartate 4-semialdehyde + NADH + H+ (R01773, EC 1.1.1.3). Catalysed by homoserine dehydrogenase: YB51_4630.
  L-Homoserine <=> L-Aspartate 4-semialdehyde. L-Homoserine + NADP+ <=> L-Aspartate 4-semialdehyde + NADPH + H+ (R01775, EC 1.1.1.3). Catalysed by homoserine dehydrogenase: YB51_4630.
  L-Homoserine <=> O-Succinyl-L-homoserine. Succinyl-CoA + L-Homoserine <=> CoA + O-Succinyl-L-homoserine (R01777, EC 2.3.1.46). Catalysed by homoserine O-succinyltransferase/O-acetyltransferase: YB51_3375.
  (S)-Lactate <=> Pyruvate. (S)-Lactate + NAD+ <=> Pyruvate + NADH + H+ (R00703, EC 1.1.1.27). Catalysed by L-lactate dehydrogenase: YB51_5440.
  N-Succinyl-LL-2,6-diaminoheptanedioate <=> LL-2,6-Diaminoheptanedioate. N-Succinyl-LL-2,6-diaminoheptanedioate + H2O <=> Succinate + LL-2,6-Diaminoheptanedioate (R02734, EC 3.5.1.18). Catalysed by succinyl-diaminopimelate desuccinylase: YB51_3890, YB51_7955.
  meso-2,6-Diaminoheptanedioate <=> L-Lysine. meso-2,6-Diaminoheptanedioate <=> L-Lysine + CO2 (R00451, EC 4.1.1.20). Catalysed by diaminopimelate decarboxylase: YB51_7655.
  D-Fructose <=> D-Fructose 1-phosphate. Protein N(pi)-phospho-L-histidine + D-Fructose <=> Protein histidine + D-Fructose 1-phosphate (R03232, EC 2.7.1.202). Catalysed by fructose PTS system EIIBC or EIIC component: YB51_4745.
  O-Phospho-L-serine <=> 3-Phosphonooxypyruvate. O-Phospho-L-serine + 2-Oxoglutarate <=> 3-Phosphonooxypyruvate + L-Glutamate (R04173, EC 2.6.1.52). Catalysed by phosphoserine aminotransferase: YB51_4090.
  2,3,4,5-Tetrahydrodipicolinate <=> (2S,4S)-4-Hydroxy-2,3,4,5-tetrahydrodipicolinate. 2,3,4,5-Tetrahydrodipicolinate + NAD+ + H2O <=> (2S,4S)-4-Hydroxy-2,3,4,5-tetrahydrodipicolinate + NADH + H+ (R04198, EC 1.17.1.8). Catalysed by 4-hydroxy-tetrahydrodipicolinate reductase: YB51_4760.
  2,3,4,5-Tetrahydrodipicolinate <=> (2S,4S)-4-Hydroxy-2,3,4,5-tetrahydrodipicolinate. 2,3,4,5-Tetrahydrodipicolinate + NADP+ + H2O <=> (2S,4S)-4-Hydroxy-2,3,4,5-tetrahydrodipicolinate + NADPH + H+ (R04199, EC 1.17.1.8). Catalysed by 4-hydroxy-tetrahydrodipicolinate reductase: YB51_4760.
  2,3,4,5-Tetrahydrodipicolinate <=> N-Succinyl-2-L-amino-6-oxoheptanedioate. Succinyl-CoA + 2,3,4,5-Tetrahydrodipicolinate + H2O <=> CoA + N-Succinyl-2-L-amino-6-oxoheptanedioate (R04365, EC 2.3.1.117). Catalysed by 2,3,4,5-tetrahydropyridine-2,6-dicarboxylate N-succinyltransferase: YB51_9400.
  trans-3-Chloro-2-propene-1-ol <=> trans-3-Chloroallyl aldehyde. trans-3-Chloro-2-propene-1-ol + NAD+ <=> trans-3-Chloroallyl aldehyde + NADH + H+ (R05233, EC 1.1.1.1). Catalysed by acetaldehyde dehydrogenase / alcohol dehydrogenase: Alcohol dehydrogenase; alcohol dehydrogenase, propanol-preferring: YB51_1390.
  cis-3-Chloro-2-propene-1-ol <=> cis-3-Chloroallyl aldehyde. cis-3-Chloro-2-propene-1-ol + NAD+ <=> cis-3-Chloroallyl aldehyde + NADH + H+ (R05234, EC 1.1.1.1). Catalysed by acetaldehyde dehydrogenase / alcohol dehydrogenase: Alcohol dehydrogenase; alcohol dehydrogenase, propanol-preferring: YB51_1390.
  D-Mannonate <=> 2-Dehydro-3-deoxy-D-gluconate. D-Mannonate <=> 2-Dehydro-3-deoxy-D-gluconate + H2O (R05606, EC 4.2.1.8). Catalysed by mannonate dehydratase: YB51_5805.
  1-Hydroxymethylnaphthalene <=> 1-Naphthaldehyde. 1-Hydroxymethylnaphthalene + NAD+ <=> 1-Naphthaldehyde + NADH + H+ (R06917, EC 1.1.1.1). Catalysed by acetaldehyde dehydrogenase / alcohol dehydrogenase: Alcohol dehydrogenase; alcohol dehydrogenase, propanol-preferring: YB51_1390.
  (2-Naphthyl)methanol <=> 2-Naphthaldehyde. (2-Naphthyl)methanol + NAD+ <=> 2-Naphthaldehyde + NADH + H+ (R06927, EC 1.1.1.1). Catalysed by acetaldehyde dehydrogenase / alcohol dehydrogenase: Alcohol dehydrogenase; alcohol dehydrogenase, propanol-preferring: YB51_1390.
  2-Phenylacetamide <=> Phenylacetic acid. 2-Phenylacetamide + H2O <=> Phenylacetic acid + Ammonia (R02540, EC 3.5.1.4). Catalysed by amidase: YB51_1520.
  Benzamide <=> Benzoate. Benzamide + H2O <=> Benzoate + Ammonia (R05590, EC 3.5.1.4). Catalysed by amidase: YB51_1520.

The pathway described above: Microbial metabolism in diverse environments - Streptococcus suis YB51 (serotype 3)
KEGG pathway ssuy01120
Class: Pathway map

Modules complete in this genome
  Pentose phosphate pathway (Pentose phosphate cycle) (M00004)
  Pentose phosphate pathway, oxidative phase, glucose-6P => ribulose-5P (M00006)
  Pentose phosphate pathway, non-oxidative phase, fructose-6P => ribose-5P (M00007)
  Ascorbate degradation, ascorbate => D-xylulose-5P (M00550)
  Phosphate acetyltransferase-acetate kinase pathway, acetyl-CoA => acetate (M00579)

Related pathways
  Glycolysis / Gluconeogenesis; Citrate cycle (TCA cycle); Pentose phosphate pathway; Fructose and mannose metabolism; Ascorbate and aldarate metabolism; Purine metabolism; Glycine, serine and threonine metabolism; Lysine biosynthesis; Lysine degradation; Tyrosine metabolism; Phenylalanine metabolism; Benzoate degradation; Inositol phosphate metabolism; Pyruvate metabolism; Chloroalkane and chloroalkene degradation; Naphthalene degradation; Aminobenzoate degradation; Glyoxylate and dicarboxylate metabolism; Styrene degradation; Methane metabolism; Carbon fixation by Calvin cycle; Other carbon fixation pathways; Vitamin B6 metabolism; Nicotinate and nicotinamide metabolism; Nitrogen metabolism; Sulfur metabolism
